# Cardiolipin Biosynthesis CL(i-12:0/18:2(9Z,11Z)/a-13:0/i-12:0)[rac] (SMP0407072)

Organism: Mus musculus
Category: Metabolite Pathway / Metabolic

## Summary
Cardiolipin (CL) is an important component of the inner mitochondrial membrane where it constitutes about 20% of the total lipid composition. It is essential for the optimal function of numerous enzymes that are involved in mitochondrial energy metabolism (Wikipedia). Cardiolipin biosynthesis occurs mainly in the mitochondria, but there also exists an alternative synthesis route for CDP-diacylglycerol that takes place in the endoplasmic reticulum. This second route may supplement this pathway. All membrane-localized enzymes are coloured dark green in the image. First, dihydroxyacetone phosphate (or glycerone phosphate) from glycolysis is used by the cytosolic enzyme glycerol-3-phosphate dehydrogenase [NAD(+)] to synthesize sn-glycerol 3-phosphate. Second, the mitochondrial outer membrane enzyme glycerol-3-phosphate acyltransferase esterifies an acyl-group to the sn-1 position of sn-glycerol 3-phosphate to form 1-acyl-sn-glycerol 3-phosphate (lysophosphatidic acid or LPA). Third, the enzyme 1-acyl-sn-glycerol-3-phosphate acyltransferase converts LPA into phosphatidic acid (PA or 1,2-diacyl-sn-glycerol 3-phosphate) by esterifying an acyl-group to the sn-2 position of the glycerol backbone. PA is then transferred to the inner mitochondrial membrane to continue cardiolipin synthesis. Fourth, magnesium-dependent phosphatidate cytidylyltransferase catalyzes the conversion of PA into CDP-diacylglycerol. Fifth, CDP-diacylglycerol--glycerol-3-phosphate 3-phosphatidyltransferase synthesizes phosphatidylglycerophosphate (PGP). Sixth, phosphatidylglycerophosphatase and protein-tyrosine phosphatase dephosphorylates PGP to form phosphatidylglycerol (PG). Last, cardiolipin synthase catalyzes the synthesis of cardiolipin by transferring a phosphatidyl group from a second CDP-diacylglycerol to PG. It requires a divalent metal cation cofactor.

## References
PMID 3027100, PMID 3755721, PMID 3015943, PMID 1721057, PMID 16682971, PMID 16141072